# Metabolic pathways - Escherichia coli O6:K15:H31 536 (UPEC) (part 5 of 10)
KEGG pathway ecp01100
Organism: Escherichia coli O6:K15:H31 536 (UPEC) (Prokaryotes > Bacteria > Enterobacteria > Escherichia)
Derived from the reference map by orthology, which does not show that the pathway is active here.

Thiamine salvage pathway, HMP/HET => TMP (module M00899, complete in this genome):
2) New starting compound: 4-Amino-5-hydroxymethyl-2-methylpyrimidine <=> 4-Amino-2-methyl-5-(phosphooxymethyl)pyrimidine. ATP + 4-Amino-5-hydroxymethyl-2-methylpyrimidine <=> ADP + 4-Amino-2-methyl-5-(phosphooxymethyl)pyrimidine (R03471, EC 2.7.1.49). Catalysed by hydroxymethylpyrimidine/phosphomethylpyrimidine kinase: ECP_2141.
3) 4-Amino-2-methyl-5-(phosphooxymethyl)pyrimidine <=> 4-Amino-5-hydroxymethyl-2-methylpyrimidine diphosphate. ATP + 4-Amino-2-methyl-5-(phosphooxymethyl)pyrimidine <=> ADP + 4-Amino-5-hydroxymethyl-2-methylpyrimidine diphosphate (R04509, EC 2.7.4.7). Catalysed by hydroxymethylpyrimidine/phosphomethylpyrimidine kinase: ECP_2141.
4) 4-Amino-5-hydroxymethyl-2-methylpyrimidine diphosphate + 4-Methyl-5-(2-phosphooxyethyl)thiazole <=> Thiamin monophosphate. 4-Amino-5-hydroxymethyl-2-methylpyrimidine diphosphate + 4-Methyl-5-(2-phosphooxyethyl)thiazole <=> Diphosphate + Thiamin monophosphate (R03223, EC 2.5.1.3). Catalysed by thiamine-phosphate pyrophosphorylase: ECP_4206.

dTDP-D-Fuc4NAc biosynthesis, Glc-1P => dTDP-D-Fuc4NAc (module M01025, complete in this genome):
1) D-Glucose 1-phosphate <=> dTDP-glucose. dTTP + D-Glucose 1-phosphate <=> Diphosphate + dTDP-glucose (R02328, EC 2.7.7.24). Catalysed by glucose-1-phosphate thymidylyltransferase: ECP_3980.
2) dTDP-glucose <=> dTDP-4-oxo-6-deoxy-D-glucose. dTDP-glucose <=> dTDP-4-oxo-6-deoxy-D-glucose + H2O (R06513, EC 4.2.1.46). Catalysed by dTDP-glucose 4,6-dehydratase: ECP_3979.
3) dTDP-4-oxo-6-deoxy-D-glucose <=> dTDP-4-amino-4,6-dideoxy-D-galactose. dTDP-4-amino-4,6-dideoxy-D-galactose + 2-Oxoglutarate <=> dTDP-4-oxo-6-deoxy-D-glucose + L-Glutamate (R04438, EC 2.6.1.59). Catalysed by dTDP-4-amino-4,6-dideoxygalactose transaminase: ECP_3982.
4) dTDP-4-amino-4,6-dideoxy-D-galactose <=> dTDP-4-acetamido-4,6-dideoxy-alpha-D-galactose. Acetyl-CoA + dTDP-4-amino-4,6-dideoxy-D-galactose <=> CoA + dTDP-4-acetamido-4,6-dideoxy-alpha-D-galactose (R10142, EC 2.3.1.210). Catalysed by dTDP-4-amino-4,6-dideoxy-D-galactose acyltransferase: ECP_3981.

Serine biosynthesis, glycerate-3P => serine (module M00020, complete in this genome):
1) 3-Phospho-D-glycerate <=> 3-Phosphonooxypyruvate. 3-Phospho-D-glycerate + NAD+ <=> 3-Phosphonooxypyruvate + NADH + H+ (R01513, EC 1.1.1.95). Catalysed by D-3-phosphoglycerate dehydrogenase / 2-oxoglutarate reductase: ECP_2824, ECP_2905.
2) 3-Phosphonooxypyruvate <=> O-Phospho-L-serine. O-Phospho-L-serine + 2-Oxoglutarate <=> 3-Phosphonooxypyruvate + L-Glutamate (R04173, EC 2.6.1.52). Catalysed by phosphoserine aminotransferase: ECP_0918.
3) O-Phospho-L-serine <=> L-Serine. O-Phospho-L-serine + H2O <=> L-Serine + Orthophosphate (R00582, EC 3.1.3.3). Catalysed by phosphoserine phosphatase: ECP_4772.

Phenylalanine biosynthesis, chorismate => phenylpyruvate => phenylalanine (module M00024, complete in this genome):
1) Chorismate <=> Prephenate (R01715, EC 5.4.99.5). Catalysed by chorismate mutase / prephenate dehydratase: ECP_2600; chorismate mutase / prephenate dehydrogenase: ECP_2601.
2) Prephenate <=> Phenylpyruvate. Prephenate <=> Phenylpyruvate + H2O + CO2 (R01373, EC 4.2.1.51). Catalysed by chorismate mutase / prephenate dehydratase: ECP_2600.
3) Phenylpyruvate <=> L-Phenylalanine. L-Phenylalanine + 2-Oxoglutarate <=> Phenylpyruvate + L-Glutamate (R00694, EC 2.6.1.1, 2.6.1.57, 2.6.1.9). Catalysed by aspartate aminotransferase: ECP_0939; histidinol-phosphate aminotransferase: ECP_2064; aromatic-amino-acid transaminase: ECP_4273.

Tyrosine biosynthesis, chorismate => HPP => tyrosine (module M00025, complete in this genome):
1) Chorismate <=> Prephenate. Reaction R01715 (ECP_2600, ECP_2601), as in step 1 of module M00024.
2) Prephenate <=> 3-(4-Hydroxyphenyl)pyruvate. Prephenate + NAD+ <=> 3-(4-Hydroxyphenyl)pyruvate + CO2 + NADH + H+ (R01728, EC 1.3.1.12). Catalysed by chorismate mutase / prephenate dehydrogenase: ECP_2601.
3) 3-(4-Hydroxyphenyl)pyruvate <=> L-Tyrosine. L-Tyrosine + 2-Oxoglutarate <=> 3-(4-Hydroxyphenyl)pyruvate + L-Glutamate (R00734, EC 2.6.1.1, 2.6.1.57, 2.6.1.9). Catalysed by aspartate aminotransferase: ECP_0939; histidinol-phosphate aminotransferase: ECP_2064; aromatic-amino-acid transaminase: ECP_4273.

Proline biosynthesis, glutamate => proline (module M00015, complete in this genome):
1) L-Glutamate <=> L-Glutamyl 5-phosphate. ATP + L-Glutamate <=> ADP + L-Glutamyl 5-phosphate (R00239, EC 2.7.2.11). Catalysed by glutamate 5-kinase: ECP_0271.
2) L-Glutamyl 5-phosphate <=> L-Glutamate 5-semialdehyde. L-Glutamate 5-semialdehyde + Orthophosphate + NADP+ <=> L-Glutamyl 5-phosphate + NADPH + H+ (R03313, EC 1.2.1.41). Catalysed by glutamate-5-semialdehyde dehydrogenase: ECP_0272.
3) L-Glutamate 5-semialdehyde <=> (S)-1-Pyrroline-5-carboxylate. L-Glutamate 5-semialdehyde <=> (S)-1-Pyrroline-5-carboxylate + H2O (R03314). Non-enzymatic.
4) (S)-1-Pyrroline-5-carboxylate <=> L-Proline. L-Proline + NADP+ <=> (S)-1-Pyrroline-5-carboxylate + NADPH + H+ (R01251, EC 1.5.1.2). Catalysed by pyrroline-5-carboxylate reductase: ECP_0445.

Betaine biosynthesis, choline => betaine (module M00555, complete in this genome):
1) Choline <=> Betaine aldehyde. Choline + Acceptor <=> Betaine aldehyde + Reduced acceptor (R01025, EC 1.1.99.1). Catalysed by choline dehydrogenase: ECP_0386.
2) Betaine aldehyde <=> Betaine. Betaine aldehyde + NAD+ + H2O <=> Betaine + NADH + 2 H+ (R02565, EC 1.2.1.8). Catalysed by betaine-aldehyde dehydrogenase: ECP_0387. Alternatively: Betaine aldehyde + NADP+ + H2O <=> Betaine + NADPH + 2 H+ (R02566, EC 1.2.1.8). Catalysed by betaine-aldehyde dehydrogenase: ECP_0387.

Phosphatidylethanolamine (PE) biosynthesis, PA => PS => PE (module M00093, complete in this genome):
1) Phosphatidate <=> CDP-diacylglycerol. CTP + Phosphatidate <=> Diphosphate + CDP-diacylglycerol (R01799, EC 2.7.7.41). Catalysed by phosphatidate cytidylyltransferase: ECP_0183, ECP_1414.
2) CDP-diacylglycerol <=> Phosphatidylserine. CDP-diacylglycerol + L-Serine <=> CMP + Phosphatidylserine (R01800, EC 2.7.8.8). Catalysed by CDP-diacylglycerol---serine O-phosphatidyltransferase: ECP_2587.
3) Phosphatidylserine <=> Phosphatidylethanolamine. Phosphatidylserine <=> Phosphatidylethanolamine + CO2 (R02055, EC 4.1.1.65). Catalysed by phosphatidylserine decarboxylase: ECP_4404.

Arginine biosynthesis, ornithine => arginine (module M00844, complete in this genome):
1) Carbamoyl phosphate + L-Ornithine <=> L-Citrulline. Carbamoyl phosphate + L-Ornithine <=> Orthophosphate + L-Citrulline (R01398, EC 2.1.3.3). Catalysed by ornithine carbamoyltransferase: ECP_4498.
2) L-Citrulline + L-Aspartate <=> N-(L-Arginino)succinate. ATP + L-Citrulline + L-Aspartate <=> AMP + Diphosphate + N-(L-Arginino)succinate (R01954, EC 6.3.4.5). Catalysed by argininosuccinate synthase: ECP_3259.
3) N-(L-Arginino)succinate <=> L-Arginine + Fumarate. N-(L-Arginino)succinate <=> Fumarate + L-Arginine (R01086, EC 4.3.2.1). Catalysed by argininosuccinate lyase: ECP_4173.

GDP-Man biosynthesis, Fru-6P => GDP-Man (module M01000, complete in this genome):
1) D-Fructose 6-phosphate <=> D-Mannose 6-phosphate. D-Mannose 6-phosphate <=> D-Fructose 6-phosphate (R00772, EC 5.3.1.8). Catalysed by mannose-6-phosphate isomerase: ECP_1557.
2) D-Mannose 6-phosphate <=> D-Mannose 1-phosphate (R01818, EC 5.4.2.8). Catalysed by phosphomannomutase: ECP_2073, ECP_2088.
3) D-Mannose 1-phosphate <=> GDP-mannose. GTP + D-Mannose 1-phosphate <=> Diphosphate + GDP-mannose (R00885, EC 2.7.7.13). Catalysed by mannose-1-phosphate guanylyltransferase: ECP_2074, ECP_2089.

Cysteine biosynthesis, serine => cysteine (module M00021, complete in this genome):
1) L-Serine <=> O-Acetyl-L-serine. L-Serine + Acetyl-CoA <=> O-Acetyl-L-serine + CoA (R00586, EC 2.3.1.30). Catalysed by serine O-acetyltransferase: ECP_3708.
2) O-Acetyl-L-serine + Hydrogen sulfide <=> L-Cysteine. O-Acetyl-L-serine + Hydrogen sulfide <=> L-Cysteine + Acetate (R00897, EC 2.5.1.47). Catalysed by cysteine synthase: ECP_2438.

C10-C20 isoprenoid biosynthesis, bacteria (module M00364, complete in this genome):
1) Dimethylallyl diphosphate + Isopentenyl diphosphate <=> Geranyl diphosphate. Dimethylallyl diphosphate + Isopentenyl diphosphate <=> Diphosphate + Geranyl diphosphate (R01658, EC 2.5.1.1). Catalysed by farnesyl diphosphate synthase: ECP_0480.
2) Geranyl diphosphate + Isopentenyl diphosphate <=> trans,trans-Farnesyl diphosphate. Geranyl diphosphate + Isopentenyl diphosphate <=> Diphosphate + trans,trans-Farnesyl diphosphate (R02003, EC 2.5.1.10). Catalysed by farnesyl diphosphate synthase: ECP_0480.
3) trans,trans-Farnesyl diphosphate + Isopentenyl diphosphate <=> Geranylgeranyl diphosphate. Reaction R02061. No gene is listed for this step.

Glutathione biosynthesis, glutamate => glutathione (module M00118, complete in this genome):
1) L-Glutamate <=> gamma-L-Glutamyl-L-cysteine. ATP + L-Glutamate + L-Cysteine <=> ADP + Orthophosphate + gamma-L-Glutamyl-L-cysteine (R00894, EC 6.3.2.2). Catalysed by glutamate---cysteine ligase: ECP_2653; glutamate---cysteine ligase / carboxylate-amine ligase: ECP_0612.
2) gamma-L-Glutamyl-L-cysteine <=> Glutathione. ATP + gamma-L-Glutamyl-L-cysteine + Glycine <=> ADP + Orthophosphate + Glutathione (R00497, EC 6.3.2.3). Catalysed by glutathione synthase: ECP_2941.

Phosphate acetyltransferase-acetate kinase pathway, acetyl-CoA => acetate (module M00579, complete in this genome):
1) Acetyl-CoA <=> Acetyl phosphate. Acetyl-CoA + Orthophosphate <=> CoA + Acetyl phosphate (R00230, EC 2.3.1.8). Catalysed by phosphotransacetylase: ECP_2470; phosphate acetyltransferase: ECP_2336; putative phosphotransacetylase: ECP_4597.
2) Acetyl phosphate <=> Acetate. ATP + Acetate <=> ADP + Acetyl phosphate (R00315, EC 2.7.2.1). Catalysed by acetate kinase: ECP_2335.

Glycogen degradation, glycogen => glucose-6P (module M00855, complete in this genome):
1) Starch <=> D-Glucose 1-phosphate. Starch + Orthophosphate <=> Amylose + D-Glucose 1-phosphate (R02111, EC 2.4.1.1). Catalysed by glycogen phosphorylase: ECP_3503, ECP_3522; 4-alpha-glucanotransferase: ECP_3502; glycogen debranching enzyme: ECP_3525.
2) D-Glucose 1-phosphate <=> D-Glucose 6-phosphate (R08639, EC 5.4.2.2). Catalysed by phosphoglucomutase: ECP_0709.

Proline degradation, proline => glutamate (module M00970, complete in this genome):
1) L-Proline <=> (S)-1-Pyrroline-5-carboxylate. L-Proline + Quinone <=> (S)-1-Pyrroline-5-carboxylate + Hydroquinone (R01253, EC 1.5.5.2). Catalysed by RHH-type transcriptional regulator, proline utilization regulon repressor / proline dehydrogenase / delta 1-pyrroline-5-carboxylate dehydrogenase: ECP_1013.
2) (S)-1-Pyrroline-5-carboxylate <=> L-Glutamate 5-semialdehyde. L-Glutamate 5-semialdehyde <=> (S)-1-Pyrroline-5-carboxylate + H2O (R03314). Non-enzymatic.
3) L-Glutamate 5-semialdehyde <=> L-Glutamate. L-Glutamate 5-semialdehyde + NADP+ + H2O <=> L-Glutamate + NADPH + H+ (R13148, EC 1.2.1.88). Catalysed by RHH-type transcriptional regulator, proline utilization regulon repressor / proline dehydrogenase / delta 1-pyrroline-5-carboxylate dehydrogenase: ECP_1013.

GDP-L-Fuc biosynthesis, GDP-Man => GDP-L-Fuc (module M01016, complete in this genome):
1) GDP-mannose <=> GDP-4-dehydro-6-deoxy-D-mannose. GDP-mannose <=> GDP-4-dehydro-6-deoxy-D-mannose + H2O (R00888, EC 4.2.1.47). Catalysed by GDPmannose 4,6-dehydratase: ECP_2093.
2) GDP-4-dehydro-6-deoxy-D-mannose <=> GDP-L-fucose. GDP-L-fucose + NADP+ <=> GDP-4-dehydro-6-deoxy-D-mannose + NADPH + H+ (R05692, EC 1.1.1.271). Catalysed by GDP-L-fucose synthase: ECP_2092.

UDP-ManNAcA biosynthesis, UDP-GlcNAc => UDP-ManNAcA (module M01014, complete in this genome):
1) UDP-N-acetyl-alpha-D-glucosamine <=> UDP-N-acetyl-D-mannosamine (R00420, EC 5.1.3.14). Catalysed by UDP-N-acetylglucosamine 2-epimerase (non-hydrolysing): ECP_3977.
2) UDP-N-acetyl-D-mannosamine <=> UDP-N-acetyl-D-mannosaminouronate. UDP-N-acetyl-D-mannosamine + 2 NAD+ + H2O <=> UDP-N-acetyl-D-mannosaminouronate + 2 NADH + 2 H+ (R03317, EC 1.1.1.336). Catalysed by UDP-N-acetyl-D-mannosaminuronic acid dehydrogenase: ECP_3978.

Reductive citrate cycle (Arnon-Buchanan cycle) (module M00173, partly present):
1) Acetyl-CoA <=> Pyruvate. Reaction R01196 (ECP_1403), as in the alternative to steps 1-3 of module M00307. Alternatively: Reaction R10866 (ECP_1403), as in the alternative to steps 1-3 of module M00307.
2) Pyruvate <=> Phosphoenolpyruvate. ATP + Pyruvate + H2O <=> AMP + Phosphoenolpyruvate + Orthophosphate (R00199, EC 2.7.9.2). Catalysed by pyruvate, water dikinase: ECP_1649.
3) Phosphoenolpyruvate <=> Oxaloacetate. Orthophosphate + Oxaloacetate <=> H2O + Phosphoenolpyruvate + CO2 (R00345, EC 4.1.1.31). Catalysed by phosphoenolpyruvate carboxylase: ECP_4169.
4) Oxaloacetate <=> (S)-Malate. Reaction R00342 (ECP_3319), as in step 10 of module M00009.
5) (S)-Malate <=> Fumarate. Reaction R01082 (ECP_1622, ECP_1556, ECP_4364, ECP_1555, ECP_2923), as in step 9 of module M00009.
6) Fumarate <=> Succinate. Reaction R02164 (ECP_0735, ECP_0736, ECP_0733, ECP_0734, ECP_4400, ECP_4399, ECP_4398, ECP_4397), as in step 8 of module M00009.
7) Succinate <=> Succinyl-CoA. Reaction R00405 (ECP_0740, ECP_4278, ECP_0739, ECP_4277), as in step 7 of module M00009.
8) Succinyl-CoA <=> 2-Oxoglutarate. Reaction R01197. No gene is listed for this step.
9) 2-Oxoglutarate <=> Isocitrate. Reaction R00267 (ECP_1131), as in step 3 of module M00009.
10) Isocitrate <=> cis-Aconitate. Reaction R01900 (ECP_0784, ECP_1329, ECP_0125), as in step 2 of module M00009.
11) cis-Aconitate <=> Citrate. Reaction R01325 (ECP_0784, ECP_1329, ECP_0125), as in step 2 of module M00009.
12) Citrate <=> (3S)-Citryl-CoA. Reaction R01322. No gene is listed for this step.
13) (3S)-Citryl-CoA <=> Oxaloacetate + Acetyl-CoA. Reaction R00354. No gene is listed for this step.

Thiamine biosynthesis, prokaryotes, AIR (+ DXP/tyrosine) => TMP/TPP (module M00127, partly present):
1) Sulfur-carrier protein <=> Adenylyl-[sulfur-carrier protein]. Sulfur-carrier protein + ATP <=> Adenylyl-[sulfur-carrier protein] + Diphosphate (R07459, EC 2.7.7.73). Catalysed by sulfur carrier protein ThiS adenylyltransferase: ECP_4205.
2) Adenylyl-[sulfur-carrier protein] <=> Thiocarboxy-[sulfur-carrier protein]. Reaction R07461. No gene is listed for this step.
3) New starting compound: L-Tyrosine <=> Iminoglycine. L-Tyrosine + S-Adenosyl-L-methionine + Reduced acceptor <=> Iminoglycine + 4-Cresol + 5'-Deoxyadenosine + L-Methionine + Acceptor (R10246, EC 4.1.99.19). Catalysed by 2-iminoacetate synthase: ECP_4202.
4) 1-Deoxy-D-xylulose 5-phosphate + Iminoglycine + Thiocarboxy-[sulfur-carrier protein] <=> 2-[(2R,5Z)-2-Carboxy-4-methylthiazol-5(2H)-ylidene]ethyl phosphate. 1-Deoxy-D-xylulose 5-phosphate + Iminoglycine + Thiocarboxy-[sulfur-carrier protein] <=> 2-[(2R,5Z)-2-Carboxy-4-methylthiazol-5(2H)-ylidene]ethyl phosphate + Sulfur-carrier protein + 2 H2O (R10247, EC 2.8.1.10). Catalysed by thiazole synthase: ECP_4203.
5) 2-[(2R,5Z)-2-Carboxy-4-methylthiazol-5(2H)-ylidene]ethyl phosphate <=> 2-(2-Carboxy-4-methylthiazol-5-yl)ethyl phosphate. Reaction R09977. No gene is listed for this step.
6) New starting compound: Aminoimidazole ribotide <=> 4-Amino-2-methyl-5-(phosphooxymethyl)pyrimidine. Aminoimidazole ribotide + S-Adenosyl-L-methionine <=> 4-Amino-2-methyl-5-(phosphooxymethyl)pyrimidine + 5'-Deoxyadenosine + L-Methionine + Formate + CO (R03472, EC 4.1.99.17). Catalysed by phosphomethylpyrimidine synthase: ECP_4207.
7) 4-Amino-2-methyl-5-(phosphooxymethyl)pyrimidine <=> 4-Amino-5-hydroxymethyl-2-methylpyrimidine diphosphate. Reaction R04509 (ECP_2141), as in step 3 of module M00899.
8) 4-Amino-5-hydroxymethyl-2-methylpyrimidine diphosphate + 2-(2-Carboxy-4-methylthiazol-5-yl)ethyl phosphate <=> Thiamin monophosphate. 4-Amino-5-hydroxymethyl-2-methylpyrimidine diphosphate + 2-(2-Carboxy-4-methylthiazol-5-yl)ethyl phosphate <=> Thiamin monophosphate + Diphosphate + CO2 (R10712, EC 2.5.1.3). Catalysed by thiamine-phosphate pyrophosphorylase: ECP_4206.
9) Thiamin monophosphate <=> Thiamin diphosphate. ATP + Thiamin monophosphate <=> ADP + Thiamin diphosphate (R00617, EC 2.7.4.16). Catalysed by thiamine-monophosphate kinase: ECP_0476.

Cobalamin biosynthesis, cobyrinate a,c-diamide => cobalamin (module M00122, partly present):
1) Cob(II)yrinate a,c diamide <=> Adenosyl cobyrinate a,c diamide. 2 ATP + 2 Cob(II)yrinate a,c diamide + [Reduced NADPH---hemoprotein reductase] <=> 2 Triphosphate + 2 Adenosyl cobyrinate a,c diamide + [Oxidized NADPH---hemoprotein reductase] (R12184, EC 2.5.1.17). Catalysed by cob(I)alamin adenosyltransferase: ECP_1319.
2) Adenosyl cobyrinate a,c diamide <=> Adenosyl cobyrinate hexaamide. Reaction R05225. No gene is listed for this step.
3) Adenosyl cobyrinate hexaamide <=> Adenosyl cobinamide. Reaction R07302. No gene is listed for this step.
4) Adenosyl cobinamide <=> Adenosyl cobinamide phosphate. Adenosyl cobinamide + ATP <=> Adenosyl cobinamide phosphate + ADP (R05221, EC 2.7.1.156). Catalysed by adenosylcobinamide kinase / adenosylcobinamide-phosphate guanylyltransferase: ECP_1991. Alternatively: Adenosyl cobinamide + GTP <=> Adenosyl cobinamide phosphate + GDP (R06558, EC 2.7.1.156). Catalysed by adenosylcobinamide kinase / adenosylcobinamide-phosphate guanylyltransferase: ECP_1991.
5) Adenosyl cobinamide phosphate <=> Adenosine-GDP-cobinamide. Adenosyl cobinamide phosphate + GTP <=> Adenosine-GDP-cobinamide + Diphosphate (R05222, EC 2.7.7.62). Catalysed by adenosylcobinamide kinase / adenosylcobinamide-phosphate guanylyltransferase: ECP_1991.
6) New starting compound: Dimethylbenzimidazole <=> N1-(5-Phospho-alpha-D-ribosyl)-5,6-dimethylbenzimidazole. Nicotinate D-ribonucleotide + Dimethylbenzimidazole <=> Nicotinate + N1-(5-Phospho-alpha-D-ribosyl)-5,6-dimethylbenzimidazole + H+ (R04148, EC 2.4.2.21). Catalysed by nicotinate-nucleotide--dimethylbenzimidazole phosphoribosyltransferase: ECP_1989.
7) N1-(5-Phospho-alpha-D-ribosyl)-5,6-dimethylbenzimidazole <=> alpha-Ribazole. N1-(5-Phospho-alpha-D-ribosyl)-5,6-dimethylbenzimidazole + H2O <=> alpha-Ribazole + Orthophosphate (R04594, EC 3.1.3.73). Catalysed by alpha-ribazole phosphatase: ECP_0668.
8) Adenosine-GDP-cobinamide + alpha-Ribazole <=> Cobamide coenzyme. Cobamide coenzyme + GMP <=> Adenosine-GDP-cobinamide + alpha-Ribazole (R05223, EC 2.7.8.26). Catalysed by adenosylcobinamide-GDP ribazoletransferase: ECP_1990.

Pyrimidine degradation, uracil => beta-alanine, thymine => 3-aminoisobutanoate (module M00046, partly present):
1) Uracil <=> 5,6-Dihydrouracil. 5,6-Dihydrouracil + NAD+ <=> Uracil + NADH + H+ (R00977, EC 1.3.1.1). Catalysed by dihydropyrimidine dehydrogenase (NAD+) subunit PreT: ECP_2185; dihydropyrimidine dehydrogenase (NAD+) subunit PreA: ECP_2186.
2) 5,6-Dihydrouracil <=> 3-Ureidopropionate. 5,6-Dihydrouracil + H2O <=> 3-Ureidopropionate (R02269, EC 3.5.2.2). Catalysed by dihydropyrimidinase: ECP_2867.
3) 3-Ureidopropionate <=> beta-Alanine. Reaction R00905. No gene is listed for this step.
4) New starting compound: Thymine <=> (R)-5,6-Dihydrothymine. (R)-5,6-Dihydrothymine + NAD+ <=> Thymine + NADH + H+ (R11026, EC 1.3.1.1). Catalysed by dihydropyrimidine dehydrogenase (NAD+) subunit PreT: ECP_2185; dihydropyrimidine dehydrogenase (NAD+) subunit PreA: ECP_2186.
5) (R)-5,6-Dihydrothymine <=> (R)-3-Ureidoisobutyrate. (R)-5,6-Dihydrothymine + H2O <=> (R)-3-Ureidoisobutyrate (R03055, EC 3.5.2.2). Catalysed by dihydropyrimidinase: ECP_2867.
6) (R)-3-Ureidoisobutyrate <=> (R)-3-Amino-2-methylpropanoate. Reaction R04666. No gene is listed for this step.

C1-unit interconversion, prokaryotes (module M00140, partly present):
1) Tetrahydrofolate <=> 5,10-Methylenetetrahydrofolate. 5,10-Methylenetetrahydrofolate + Glycine + H2O <=> Tetrahydrofolate + L-Serine (R00945, EC 2.1.2.1). Catalysed by glycine hydroxymethyltransferase: ECP_2552.
2) 5,10-Methylenetetrahydrofolate <=> 5,10-Methenyltetrahydrofolate. 5,10-Methylenetetrahydrofolate + NADP+ <=> 5,10-Methenyltetrahydrofolate + NADPH (R01220, EC 1.5.1.5). Catalysed by methylenetetrahydrofolate dehydrogenase (NADP+) / methenyltetrahydrofolate cyclohydrolase: ECP_0590.
3) 5,10-Methenyltetrahydrofolate <=> 10-Formyltetrahydrofolate. 5,10-Methenyltetrahydrofolate + H2O <=> 10-Formyltetrahydrofolate + H+ (R01655, EC 3.5.4.9). Catalysed by methylenetetrahydrofolate dehydrogenase (NADP+) / methenyltetrahydrofolate cyclohydrolase: ECP_0590.
4) 10-Formyltetrahydrofolate <=> Tetrahydrofolate. Reaction R00943. No gene is listed for this step.

Isoleucine biosynthesis, pyruvate => 2-oxobutanoate (module M00535, partly present):
1) Pyruvate <=> (R)-2-Methylmalate. Reaction R07399. No gene is listed for this step.
2) (R)-2-Methylmalate <=> 2-Methylmaleate. (R)-2-Methylmalate <=> 2-Methylmaleate + H2O (R03896, EC 4.2.1.35). Catalysed by 3-isopropylmalate/(R)-2-methylmalate dehydratase large subunit: ECP_0074; 3-isopropylmalate/(R)-2-methylmalate dehydratase small subunit: ECP_0073.
3) 2-Methylmaleate <=> D-erythro-3-Methylmalate. 2-Methylmaleate + H2O <=> D-erythro-3-Methylmalate (R03898, EC 4.2.1.35). Catalysed by 3-isopropylmalate/(R)-2-methylmalate dehydratase large subunit: ECP_0074; 3-isopropylmalate/(R)-2-methylmalate dehydratase small subunit: ECP_0073.
4) D-erythro-3-Methylmalate <=> 2-Oxobutanoate. 2-Oxobutanoate + CO2 + NADH + H+ <=> D-erythro-3-Methylmalate + NAD+ (R00994, EC 1.1.1.85). Catalysed by 3-isopropylmalate dehydrogenase: ECP_0075.

Cysteine biosynthesis, methionine => cysteine (module M00609, partly present):
1) L-Methionine <=> S-Adenosyl-L-methionine. Orthophosphate + Diphosphate + S-Adenosyl-L-methionine <=> ATP + L-Methionine + H2O (R00177, EC 2.5.1.6). Catalysed by S-adenosylmethionine synthetase: ECP_2935.
2) S-Adenosyl-L-methionine <=> S-Adenosyl-L-homocysteine. Reaction R10404. No gene is listed for this step.
3) S-Adenosyl-L-homocysteine <=> S-Ribosyl-L-homocysteine. S-Adenosyl-L-homocysteine + H2O <=> S-Ribosyl-L-homocysteine + Adenine (R00194, EC 3.2.2.9). Catalysed by adenosylhomocysteine nucleosidase: ECP_0169.
4) S-Ribosyl-L-homocysteine <=> L-Homocysteine. S-Ribosyl-L-homocysteine <=> (S)-4,5-Dihydroxypentane-2,3-dione + L-Homocysteine (R01291, EC 4.4.1.21). Catalysed by S-ribosylhomocysteine lyase: ECP_2652.
5) L-Homocysteine <=> L-Cystathionine. Reaction R10305. No gene is listed for this step.
6) L-Cystathionine <=> L-Cysteine. Reaction R01001. No gene is listed for this step.

Sulfoquinovose degradation, sulfoglycolytic Embden-Meyerhof pathway, beta-sulfoquinovose => (S)-DHPS (module M01049, partly present):
1) 6-Sulfo-beta-D-quinovose <=> 6-Deoxy-6-sulfo-D-fructose. Reaction R10765. No gene is listed for this step.
2) 6-Deoxy-6-sulfo-D-fructose <=> 6-Deoxy-6-sulfo-D-fructose 1-phosphate. ATP + 6-Deoxy-6-sulfo-D-fructose <=> ADP + 6-Deoxy-6-sulfo-D-fructose 1-phosphate (R10970, EC 2.7.1.184). Catalysed by sulfofructose kinase: ECP_4087.
3) 6-Deoxy-6-sulfo-D-fructose 1-phosphate <=> (2S)-3-Sulfolactaldehyde. 6-Deoxy-6-sulfo-D-fructose 1-phosphate <=> Glycerone phosphate + (2S)-3-Sulfolactaldehyde (R10760, EC 4.1.2.57). Catalysed by sulfofructosephosphate aldolase: ECP_4089.
4) (2S)-3-Sulfolactaldehyde <=> (2S)-2,3-Dihydroxypropane-1-sulfonate. (2S)-2,3-Dihydroxypropane-1-sulfonate + NAD+ <=> (2S)-3-Sulfolactaldehyde + NADH + H+ (R10719, EC 1.1.1.373). Catalysed by 4-hydroxybutyrate dehydrogenase / sulfolactaldehyde 3-reductase: ECP_4088.

GDP-DDmanHep biosynthesis, sedoheptulose-7P => GDP-DDmanHep (module M01028, partly present):
1) Sedoheptulose 7-phosphate <=> D-glycero-alpha-D-manno-Heptose 7-phosphate (R09769, EC 5.3.1.28). Catalysed by D-sedoheptulose 7-phosphate isomerase: ECP_0252.
2) D-glycero-alpha-D-manno-Heptose 7-phosphate <=> D-glycero-alpha-D-manno-Heptose 1,7-bisphosphate. Reaction R09770. No gene is listed for this step.
3) D-glycero-alpha-D-manno-Heptose 1,7-bisphosphate <=> D-glycero-alpha-D-manno-Heptose 1-phosphate. D-glycero-alpha-D-manno-Heptose 1,7-bisphosphate + H2O <=> D-glycero-alpha-D-manno-Heptose 1-phosphate + Orthophosphate (R09771, EC 3.1.3.83). Catalysed by D-glycero-D-manno-heptose 1,7-bisphosphate phosphatase: ECP_0210.
4) D-glycero-alpha-D-manno-Heptose 1-phosphate <=> GDP-D-glycero-alpha-D-manno-heptose. Reaction R09772. No gene is listed for this step.

Further reactions:
  3-Hydroxypropionyl-CoA <=> Propenoyl-CoA. 3-Hydroxypropionyl-CoA <=> Propenoyl-CoA + H2O (R03045, EC 4.2.1.17). Catalysed by 3-hydroxyacyl-CoA dehydrogenase / enoyl-CoA hydratase / 3-hydroxybutyryl-CoA epimerase: ECP_2379; 3-hydroxyacyl-CoA dehydrogenase / enoyl-CoA hydratase / 3-hydroxybutyryl-CoA epimerase / enoyl-CoA isomerase: ECP_4059.
  Propenoyl-CoA <=> Propanoyl-CoA. Propanoyl-CoA + NADP+ <=> Propenoyl-CoA + NADPH + H+ (R00919, EC 1.3.1.-). Catalysed by acrylyl-CoA reductase (NADPH): ECP_3337.
  (R)-Methylmalonyl-CoA <=> Succinyl-CoA (R00833, EC 5.4.99.2). Catalysed by methylmalonyl-CoA mutase: ECP_2909.
  Acetaldehyde <=> Acetyl-CoA. Acetaldehyde + CoA + NAD+ <=> Acetyl-CoA + NADH + H+ (R00228, EC 1.2.1.10). Catalysed by acetaldehyde dehydrogenase (acetylating): ECP_4603; aldehyde dehydrogenase: ECP_2467; acetaldehyde dehydrogenase / alcohol dehydrogenase: ECP_1287.
  3-Oxo-OPC8-CoA <=> OPC6-CoA. OPC6-CoA + Acetyl-CoA <=> CoA + 3-Oxo-OPC8-CoA (R07891, EC 2.3.1.16). Catalysed by acetyl-CoA acyltransferase: ECP_2380, ECP_4058.
  3-Oxo-OPC6-CoA <=> OPC4-CoA. OPC4-CoA + Acetyl-CoA <=> CoA + 3-Oxo-OPC6-CoA (R07895, EC 2.3.1.16). Catalysed by acetyl-CoA acyltransferase: ECP_2380, ECP_4058.
  3-Oxo-OPC4-CoA <=> (+)-7-Isojasmonic acid CoA. (+)-7-Isojasmonic acid CoA + Acetyl-CoA <=> CoA + 3-Oxo-OPC4-CoA (R07899, EC 2.3.1.16). Catalysed by acetyl-CoA acyltransferase: ECP_2380, ECP_4058.
  2-Oxoglutarate <=> L-Glutamate. L-Glutamate + NADP+ + H2O <=> 2-Oxoglutarate + Ammonia + NADPH + H+ (R00248, EC 1.4.1.13, 1.4.1.4). Catalysed by glutamate dehydrogenase (NADP+): ECP_1707; glutamate synthase (NADPH) small chain: ECP_3302.
  D-Erythrose 4-phosphate + Glycerone phosphate <=> Sedoheptulose 1,7-bisphosphate. Sedoheptulose 1,7-bisphosphate <=> Glycerone phosphate + D-Erythrose 4-phosphate (R01829, EC 4.1.2.13). Catalysed by fructose-bisphosphate aldolase, class II: ECP_2914, ECP_3756, ECP_3757; fructose-bisphosphate aldolase, class I: ECP_2135.
  5'-Methylthioadenosine <=> 5-Methylthio-D-ribose. 5'-Methylthioadenosine + H2O <=> Adenine + 5-Methylthio-D-ribose (R01401, EC 3.2.2.9). Catalysed by adenosylhomocysteine nucleosidase: ECP_0169.
  5'-Methylthioadenosine <=> S-Methyl-5-thio-D-ribose 1-phosphate. 5'-Methylthioadenosine + Orthophosphate <=> Adenine + S-Methyl-5-thio-D-ribose 1-phosphate (R01402, EC 2.4.2.28). Catalysed by purine-nucleoside/S-methyl-5'-thioadenosine phosphorylase / adenosine deaminase: ECP_2596.
  4-Methylthio-2-oxobutanoic acid <=> L-Methionine. 4-Methylthio-2-oxobutanoic acid + L-Glutamate <=> L-Methionine + 2-Oxoglutarate (R07396, EC 2.6.1.57). Catalysed by aromatic-amino-acid transaminase: ECP_4273.
  trans-Anhydromevalonate 5-phosphate <=> Isopentenyl phosphate. trans-Anhydromevalonate 5-phosphate <=> Isopentenyl phosphate + CO2 (R12895, EC 4.1.1.126). Catalysed by flavin prenyltransferase: ECP_2350.
  L-Lysine <=> D-Lysine (R00460, EC 5.1.1.10). Catalysed by amino-acid racemase: ECP_2853.
  2-Oxoadipate <=> (R)-2-Hydroxyglutarate. 2-Oxoadipate + Oxygen <=> (R)-2-Hydroxyglutarate + CO2 (R13011, EC 1.13.11.93). Catalysed by 2-oxoadipate dioxygenase/decarboxylase: ECP_1428.
  (R)-2-Hydroxyglutarate <=> 2-Oxoglutarate (R13036, EC 1.1.-.-). Catalysed by (R)-2-hydroxyglutarate dehydrogenase: ECP_1634.
  Hydroxypyruvate <=> D-Glycerate. D-Glycerate + NAD+ <=> Hydroxypyruvate + NADH + H+ (R01388, EC 1.1.1.81). Catalysed by glyoxylate/hydroxypyruvate/2-ketogluconate reductase: ECP_3656; glyoxylate/hydroxypyruvate reductase: ECP_1025.
  D-Glycerate <=> 2-Phospho-D-glycerate. D-Glycerate + ATP <=> 2-Phospho-D-glycerate + ADP (R08572, EC 2.7.1.165). Catalysed by glycerate 2-kinase: ECP_0574, ECP_3214.
  2-Phosphoglycolate <=> Glycolate. 2-Phosphoglycolate + H2O <=> Glycolate + Orthophosphate (R01334, EC 3.1.3.18). Catalysed by phosphoglycolate phosphatase: ECP_3470.
  Glycolate + Oxygen <=> Glyoxylate + Hydrogen peroxide (R00475, EC 1.1.3.15). Catalysed by glycolate dehydrogenase FAD-linked subunit: ECP_3057; glycolate dehydrogenase FAD-binding subunit: ECP_3056; glycolate dehydrogenase iron-sulfur subunit: ECP_3055.
  Hydroxypyruvate <=> D-Glycerate. D-Glycerate + NADP+ <=> Hydroxypyruvate + NADPH + H+ (R01392, EC 1.1.1.79, 1.1.1.81). Catalysed by glyoxylate/hydroxypyruvate/2-ketogluconate reductase: ECP_3656; glyoxylate/hydroxypyruvate reductase: ECP_1025.
  Uridine <=> alpha-D-Ribose 1-phosphate. Uridine + Orthophosphate <=> Uracil + alpha-D-Ribose 1-phosphate (R01876, EC 2.4.2.2, 2.4.2.3). Catalysed by uridine phosphorylase: ECP_4040; purine/pyrimidine-nucleoside phosphorylase: ECP_0451.
  D-Ribulose 1-phosphate <=> Glycerone phosphate. D-Ribulose 1-phosphate <=> Glycerone phosphate + Glycolaldehyde (R12696, EC 4.1.2.17). Catalysed by L-fuculose-phosphate aldolase: ECP_2783.
  beta-D-Glucuronoside <=> D-Glucuronate. H2O + beta-D-Glucuronoside <=> D-Glucuronate + Alcohol (R01478, EC 3.2.1.31). Catalysed by beta-glucuronidase: ECP_1561.
  Xylitol <=> D-Xylulose. Xylitol + NAD+ <=> D-Xylulose + NADH + H+ (R01896, EC 1.1.1.14). Catalysed by L-iditol 2-dehydrogenase: ECP_1722.
  D-Xylulose <=> D-Xylulose 5-phosphate. ATP + D-Xylulose <=> ADP + D-Xylulose 5-phosphate (R01639, EC 2.7.1.17). Catalysed by xylulokinase: ECP_3667.
  (GlcA)2 (GlcNAc)1 (S)1 <=> (GlcA)1 (GlcNAc)1 (S)1. G13040 + H2O <=> G09660 + D-Glucuronate (R07818, EC 3.2.1.31). Catalysed by beta-glucuronidase: ECP_1561.
  5-Carboxy-2-pentenoyl-CoA <=> (3S)-3-Hydroxyadipyl-CoA. 5-Carboxy-2-pentenoyl-CoA + H2O <=> (3S)-3-Hydroxyadipyl-CoA (R06942, EC 4.2.1.17). Catalysed by 3-hydroxyacyl-CoA dehydrogenase / enoyl-CoA hydratase / 3-hydroxybutyryl-CoA epimerase: ECP_2379; 3-hydroxyacyl-CoA dehydrogenase / enoyl-CoA hydratase / 3-hydroxybutyryl-CoA epimerase / enoyl-CoA isomerase: ECP_4059.
  (3S)-3-Hydroxyadipyl-CoA <=> 3-Oxoadipyl-CoA. (3S)-3-Hydroxyadipyl-CoA + NAD+ <=> 3-Oxoadipyl-CoA + NADH + H+ (R06941, EC 1.1.1.35). Catalysed by 3-hydroxyacyl-CoA dehydrogenase / enoyl-CoA hydratase / 3-hydroxybutyryl-CoA epimerase: ECP_2379; 3-hydroxyacyl-CoA dehydrogenase / enoyl-CoA hydratase / 3-hydroxybutyryl-CoA epimerase / enoyl-CoA isomerase: ECP_4059.
  3-Oxoadipyl-CoA <=> Succinyl-CoA. Succinyl-CoA + Acetyl-CoA <=> CoA + 3-Oxoadipyl-CoA (R00829, EC 2.3.1.16). Catalysed by acetyl-CoA acyltransferase: ECP_2380, ECP_4058.
  3,4-Dihydroxy-L-phenylalanine <=> 4,5-seco-Dopa. 3,4-Dihydroxy-L-phenylalanine + Oxygen <=> 4,5-seco-Dopa (R08836, EC 1.13.11.-). Catalysed by 4,5-DOPA dioxygenase extradiol: ECP_3133.
